One subsystem of EMBL GEMs Weissella viridescens DSM 20410, a genome-scale metabolic model of Weissella viridescens DSM 20410: 3 reactions and 1 gene.
The model file names no subsystems; reactions are grouped by the subsystem or pathway that their identifiers have in BiGG, VMH, KEGG or MetaCyc, so a group may be only a fragment of its pathway.

reaction | equation | compartment | EC | gene rule | PMID
HSDx | L-Homoserine + NAD+ <=> L-Aspartate 4-semialdehyde + H+ + NADH | cytosol | 1.1.1.3 | - | -
L-allo-Threonine Aldolase | L-Allo-threonine => Acetaldehyde + Glycine | cytosol | 4.1.2.5 | WP_057745032.1 | -
Threonine aldolase | L-Threonine => Acetaldehyde + Glycine | cytosol | 4.1.2.5 | WP_057745032.1 | -

Subsystem: Glycine, serine, alanine, and threonine metabolism